blankName (saracardoso/Metabolic_Models): Protein assembly
Organism: Homo sapiens
24 reactions and 13 genes.

- 1827 ATP + 13 glycyl-tRNA(gly) + 1828 H2O + 63 L-alanyl-tRNA(ala) + 27 L-arginyl-tRNA(arg) + 17 L-asparaginyl-tRNA(asn) + 36 L-aspartyl-tRNA(asp) + 35 L-cysteinyl-tRNA(cys) + 20 L-glutaminyl-tRNA(gln) + 62 L-glutamyl-tRNA(glu) + 16 L-histidyl-tRNA(his) + 9 L-isoleucyl-tRNA(ile) + 64 L-leucyl-tRNA(leu) + 60 L-lysyl-tRNA(lys) + 7 L-methionyl-tRNA(met) + 35 L-phenylalanyl-tRNA(phe) + 24 L-prolyl-tRNA(pro) + 28 L-seryl-tRNA(ser) + 29 L-threonyl-tRNA(thr) + 2 L-tryptophanyl-tRNA(trp) + 19 L-tyrosyl-tRNA(tyr) + 43 L-valyl-tRNA(val) => 1827 ADP + albumin + 2425 H+ + 1827 Pi + 63 tRNA(ala) + 27 tRNA(arg) + 17 tRNA(asn) + 36 tRNA(asp) + 35 tRNA(cys) + 20 tRNA(gln) + 62 tRNA(glu) + 13 tRNA(gly) + 16 tRNA(his) + 9 tRNA(ile) + 64 tRNA(leu) + 60 tRNA(lys) + 7 tRNA(met) + 35 tRNA(phe) + 24 tRNA(pro) + 28 tRNA(ser) + 29 tRNA(thr) + 2 tRNA(trp) + 19 tRNA(tyr) + 43 tRNA(val) in the cytosol. MAR05151, encoded by ALB. Closed in the default model.
- 1269 ATP + 16 glycyl-tRNA(gly) + 1270 H2O + 34 L-alanyl-tRNA(ala) + 16 L-arginyl-tRNA(arg) + 19 L-asparaginyl-tRNA(asn) + 25 L-aspartyl-tRNA(asp) + 3 L-cysteinyl-tRNA(cys) + 17 L-glutaminyl-tRNA(gln) + 29 L-glutamyl-tRNA(glu) + 9 L-histidyl-tRNA(his) + 20 L-isoleucyl-tRNA(ile) + 59 L-leucyl-tRNA(leu) + 26 L-lysyl-tRNA(lys) + 14 L-methionyl-tRNA(met) + 25 L-phenylalanyl-tRNA(phe) + 16 L-prolyl-tRNA(pro) + 30 L-seryl-tRNA(ser) + 29 L-threonyl-tRNA(thr) + 3 L-tryptophanyl-tRNA(trp) + 9 L-tyrosyl-tRNA(tyr) + 24 L-valyl-tRNA(val) => 1269 ADP + antichymotrypsin + 1680 H+ + 1269 Pi + 34 tRNA(ala) + 16 tRNA(arg) + 19 tRNA(asn) + 25 tRNA(asp) + 3 tRNA(cys) + 17 tRNA(gln) + 29 tRNA(glu) + 16 tRNA(gly) + 9 tRNA(his) + 20 tRNA(ile) + 59 tRNA(leu) + 26 tRNA(lys) + 14 tRNA(met) + 25 tRNA(phe) + 16 tRNA(pro) + 30 tRNA(ser) + 29 tRNA(thr) + 3 tRNA(trp) + 9 tRNA(tyr) + 24 tRNA(val) in the cytosol. MAR05152, encoded by SERPINA3. Closed in the default model.
- 1254 ATP + 24 glycyl-tRNA(gly) + 1255 H2O + 26 L-alanyl-tRNA(ala) + 7 L-arginyl-tRNA(arg) + 19 L-asparaginyl-tRNA(asn) + 24 L-aspartyl-tRNA(asp) + 3 L-cysteinyl-tRNA(cys) + 18 L-glutaminyl-tRNA(gln) + 32 L-glutamyl-tRNA(glu) + 13 L-histidyl-tRNA(his) + 20 L-isoleucyl-tRNA(ile) + 51 L-leucyl-tRNA(leu) + 34 L-lysyl-tRNA(lys) + 10 L-methionyl-tRNA(met) + 27 L-phenylalanyl-tRNA(phe) + 19 L-prolyl-tRNA(pro) + 25 L-seryl-tRNA(ser) + 30 L-threonyl-tRNA(thr) + 3 L-tryptophanyl-tRNA(trp) + 6 L-tyrosyl-tRNA(tyr) + 27 L-valyl-tRNA(val) => 1254 ADP + antitrypsin + 1657 H+ + 1254 Pi + 26 tRNA(ala) + 7 tRNA(arg) + 19 tRNA(asn) + 24 tRNA(asp) + 3 tRNA(cys) + 18 tRNA(gln) + 32 tRNA(glu) + 24 tRNA(gly) + 13 tRNA(his) + 20 tRNA(ile) + 51 tRNA(leu) + 34 tRNA(lys) + 10 tRNA(met) + 27 tRNA(phe) + 19 tRNA(pro) + 25 tRNA(ser) + 30 tRNA(thr) + 3 tRNA(trp) + 6 tRNA(tyr) + 27 tRNA(val) in the cytosol. MAR05153, encoded by SERPINA1.
- 13683 ATP + 207 glycyl-tRNA(gly) + 13684 H2O + 275 L-alanyl-tRNA(ala) + 150 L-arginyl-tRNA(arg) + 247 L-asparaginyl-tRNA(asn) + 233 L-aspartyl-tRNA(asp) + 25 L-cysteinyl-tRNA(cys) + 230 L-glutaminyl-tRNA(gln) + 298 L-glutamyl-tRNA(glu) + 115 L-histidyl-tRNA(his) + 285 L-isoleucyl-tRNA(ile) + 533 L-leucyl-tRNA(leu) + 357 L-lysyl-tRNA(lys) + 79 L-methionyl-tRNA(met) + 224 L-phenylalanyl-tRNA(phe) + 171 L-prolyl-tRNA(pro) + 392 L-seryl-tRNA(ser) + 300 L-threonyl-tRNA(thr) + 37 L-tryptophanyl-tRNA(trp) + 151 L-tyrosyl-tRNA(tyr) + 252 L-valyl-tRNA(val) => 13683 ADP + apoB100 + 18220 H+ + 13683 Pi + 275 tRNA(ala) + 150 tRNA(arg) + 247 tRNA(asn) + 233 tRNA(asp) + 25 tRNA(cys) + 230 tRNA(gln) + 298 tRNA(glu) + 207 tRNA(gly) + 115 tRNA(his) + 285 tRNA(ile) + 533 tRNA(leu) + 357 tRNA(lys) + 79 tRNA(met) + 224 tRNA(phe) + 171 tRNA(pro) + 392 tRNA(ser) + 300 tRNA(thr) + 37 tRNA(trp) + 151 tRNA(tyr) + 252 tRNA(val) in the cytosol. MAR05154, encoded by APOB. Closed in the default model.
- 372 ATP + 6 glycyl-tRNA(gly) + 373 H2O + 11 L-alanyl-tRNA(ala) + 9 L-arginyl-tRNA(arg) + L-asparaginyl-tRNA(asn) + 8 L-aspartyl-tRNA(asp) + 2 L-cysteinyl-tRNA(cys) + 7 L-glutaminyl-tRNA(gln) + 5 L-glutamyl-tRNA(glu) + L-histidyl-tRNA(his) + 4 L-isoleucyl-tRNA(ile) + 20 L-leucyl-tRNA(leu) + 4 L-lysyl-tRNA(lys) + 5 L-methionyl-tRNA(met) + 3 L-phenylalanyl-tRNA(phe) + 9 L-prolyl-tRNA(pro) + 8 L-seryl-tRNA(ser) + 6 L-threonyl-tRNA(thr) + 4 L-tyrosyl-tRNA(tyr) + 11 L-valyl-tRNA(val) => 372 ADP + apo-[ACP] + 496 H+ + 372 Pi + 11 tRNA(ala) + 9 tRNA(arg) + tRNA(asn) + 8 tRNA(asp) + 2 tRNA(cys) + 7 tRNA(gln) + 5 tRNA(glu) + 6 tRNA(gly) + tRNA(his) + 4 tRNA(ile) + 20 tRNA(leu) + 4 tRNA(lys) + 5 tRNA(met) + 3 tRNA(phe) + 9 tRNA(pro) + 8 tRNA(ser) + 6 tRNA(thr) + 4 tRNA(tyr) + 11 tRNA(val) in the cytosol. MAR05155, no gene assigned. Closed in the default model.
- 261 ATP + 3 glycyl-tRNA(gly) + 262 H2O + 3 L-alanyl-tRNA(ala) + L-arginyl-tRNA(arg) + L-asparaginyl-tRNA(asn) + 13 L-aspartyl-tRNA(asp) + L-cysteinyl-tRNA(cys) + 3 L-glutaminyl-tRNA(gln) + 9 L-glutamyl-tRNA(glu) + L-histidyl-tRNA(his) + 8 L-isoleucyl-tRNA(ile) + 10 L-leucyl-tRNA(leu) + 7 L-lysyl-tRNA(lys) + 5 L-methionyl-tRNA(met) + 3 L-phenylalanyl-tRNA(phe) + 5 L-prolyl-tRNA(pro) + 3 L-seryl-tRNA(ser) + L-threonyl-tRNA(thr) + 4 L-tyrosyl-tRNA(tyr) + 6 L-valyl-tRNA(val) => 261 ADP + 334 H+ + mitoApo-[ACP] + 261 Pi + 3 tRNA(ala) + tRNA(arg) + tRNA(asn) + 13 tRNA(asp) + tRNA(cys) + 3 tRNA(gln) + 9 tRNA(glu) + 3 tRNA(gly) + tRNA(his) + 8 tRNA(ile) + 10 tRNA(leu) + 7 tRNA(lys) + 5 tRNA(met) + 3 tRNA(phe) + 5 tRNA(pro) + 3 tRNA(ser) + tRNA(thr) + 4 tRNA(tyr) + 6 tRNA(val) in the cytosol. MAR05156, no gene assigned. Closed in the default model.
- 249 ATP + 3 glycyl-tRNA(gly) + 250 H2O + 5 L-alanyl-tRNA(ala) + 4 L-arginyl-tRNA(arg) + L-asparaginyl-tRNA(asn) + 4 L-aspartyl-tRNA(asp) + 3 L-glutaminyl-tRNA(gln) + 8 L-glutamyl-tRNA(glu) + 4 L-isoleucyl-tRNA(ile) + 12 L-leucyl-tRNA(leu) + 9 L-lysyl-tRNA(lys) + 2 L-methionyl-tRNA(met) + 4 L-phenylalanyl-tRNA(phe) + 4 L-prolyl-tRNA(pro) + 9 L-seryl-tRNA(ser) + 3 L-threonyl-tRNA(thr) + L-tryptophanyl-tRNA(trp) + 7 L-valyl-tRNA(val) => 249 ADP + apoC1 + 333 H+ + 249 Pi + 5 tRNA(ala) + 4 tRNA(arg) + tRNA(asn) + 4 tRNA(asp) + 3 tRNA(gln) + 8 tRNA(glu) + 3 tRNA(gly) + 4 tRNA(ile) + 12 tRNA(leu) + 9 tRNA(lys) + 2 tRNA(met) + 4 tRNA(phe) + 4 tRNA(pro) + 9 tRNA(ser) + 3 tRNA(thr) + tRNA(trp) + 7 tRNA(val) in the cytosol. MAR05157, encoded by APOC1. Closed in the default model.
- 303 ATP + 5 glycyl-tRNA(gly) + 304 H2O + 7 L-alanyl-tRNA(ala) + 2 L-arginyl-tRNA(arg) + L-asparaginyl-tRNA(asn) + 4 L-aspartyl-tRNA(asp) + 8 L-glutaminyl-tRNA(gln) + 8 L-glutamyl-tRNA(glu) + L-isoleucyl-tRNA(ile) + 15 L-leucyl-tRNA(leu) + 6 L-lysyl-tRNA(lys) + 3 L-methionyl-tRNA(met) + 4 L-phenylalanyl-tRNA(phe) + 5 L-prolyl-tRNA(pro) + 9 L-seryl-tRNA(ser) + 10 L-threonyl-tRNA(thr) + L-tryptophanyl-tRNA(trp) + 5 L-tyrosyl-tRNA(tyr) + 7 L-valyl-tRNA(val) => 303 ADP + apoC2 + 400 H+ + 303 Pi + 7 tRNA(ala) + 2 tRNA(arg) + tRNA(asn) + 4 tRNA(asp) + 8 tRNA(gln) + 8 tRNA(glu) + 5 tRNA(gly) + tRNA(ile) + 15 tRNA(leu) + 6 tRNA(lys) + 3 tRNA(met) + 4 tRNA(phe) + 5 tRNA(pro) + 9 tRNA(ser) + 10 tRNA(thr) + tRNA(trp) + 5 tRNA(tyr) + 7 tRNA(val) in the cytosol. MAR05158, encoded by APOC2. Closed in the default model.
- 297 ATP + 3 glycyl-tRNA(gly) + 298 H2O + 15 L-alanyl-tRNA(ala) + 4 L-arginyl-tRNA(arg) + 7 L-aspartyl-tRNA(asp) + 6 L-glutaminyl-tRNA(gln) + 5 L-glutamyl-tRNA(glu) + L-histidyl-tRNA(his) + 11 L-leucyl-tRNA(leu) + 6 L-lysyl-tRNA(lys) + 3 L-methionyl-tRNA(met) + 4 L-phenylalanyl-tRNA(phe) + 3 L-prolyl-tRNA(pro) + 12 L-seryl-tRNA(ser) + 5 L-threonyl-tRNA(thr) + 3 L-tryptophanyl-tRNA(trp) + 2 L-tyrosyl-tRNA(tyr) + 9 L-valyl-tRNA(val) => 297 ADP + apoC3 + 394 H+ + 297 Pi + 15 tRNA(ala) + 4 tRNA(arg) + 7 tRNA(asp) + 6 tRNA(gln) + 5 tRNA(glu) + 3 tRNA(gly) + tRNA(his) + 11 tRNA(leu) + 6 tRNA(lys) + 3 tRNA(met) + 4 tRNA(phe) + 3 tRNA(pro) + 12 tRNA(ser) + 5 tRNA(thr) + 3 tRNA(trp) + 2 tRNA(tyr) + 9 tRNA(val) in the cytosol. MAR05159, encoded by APOC3. Closed in the default model.
- 8022 ATP + 262 glycyl-tRNA(gly) + 8023 H2O + 134 L-alanyl-tRNA(ala) + 134 L-arginyl-tRNA(arg) + 138 L-asparaginyl-tRNA(asn) + 176 L-aspartyl-tRNA(asp) + 48 L-cysteinyl-tRNA(cys) + 110 L-glutaminyl-tRNA(gln) + 186 L-glutamyl-tRNA(glu) + 62 L-histidyl-tRNA(his) + 104 L-isoleucyl-tRNA(ile) + 166 L-leucyl-tRNA(leu) + 154 L-lysyl-tRNA(lys) + 48 L-methionyl-tRNA(met) + 98 L-phenylalanyl-tRNA(phe) + 114 L-prolyl-tRNA(pro) + 278 L-seryl-tRNA(ser) + 182 L-threonyl-tRNA(thr) + 60 L-tryptophanyl-tRNA(trp) + 98 L-tyrosyl-tRNA(tyr) + 122 L-valyl-tRNA(val) => 8022 ADP + fibrinogen + 10622 H+ + 8022 Pi + 134 tRNA(ala) + 134 tRNA(arg) + 138 tRNA(asn) + 176 tRNA(asp) + 48 tRNA(cys) + 110 tRNA(gln) + 186 tRNA(glu) + 262 tRNA(gly) + 62 tRNA(his) + 104 tRNA(ile) + 166 tRNA(leu) + 154 tRNA(lys) + 48 tRNA(met) + 98 tRNA(phe) + 114 tRNA(pro) + 278 tRNA(ser) + 182 tRNA(thr) + 60 tRNA(trp) + 98 tRNA(tyr) + 122 tRNA(val) in the cytosol. MAR05160, encoded by FGA. Closed in the default model.
- 1218 ATP + 31 glycyl-tRNA(gly) + 1219 H2O + 30 L-alanyl-tRNA(ala) + 9 L-arginyl-tRNA(arg) + 21 L-asparaginyl-tRNA(asn) + 25 L-aspartyl-tRNA(asp) + 12 L-cysteinyl-tRNA(cys) + 17 L-glutaminyl-tRNA(gln) + 25 L-glutamyl-tRNA(glu) + 13 L-histidyl-tRNA(his) + 18 L-isoleucyl-tRNA(ile) + 31 L-leucyl-tRNA(leu) + 35 L-lysyl-tRNA(lys) + 5 L-methionyl-tRNA(met) + 8 L-phenylalanyl-tRNA(phe) + 21 L-prolyl-tRNA(pro) + 18 L-seryl-tRNA(ser) + 22 L-threonyl-tRNA(thr) + 8 L-tryptophanyl-tRNA(trp) + 21 L-tyrosyl-tRNA(tyr) + 36 L-valyl-tRNA(val) => 1218 ADP + 1618 H+ + haptoglobin + 1218 Pi + 30 tRNA(ala) + 9 tRNA(arg) + 21 tRNA(asn) + 25 tRNA(asp) + 12 tRNA(cys) + 17 tRNA(gln) + 25 tRNA(glu) + 31 tRNA(gly) + 13 tRNA(his) + 18 tRNA(ile) + 31 tRNA(leu) + 35 tRNA(lys) + 5 tRNA(met) + 8 tRNA(phe) + 21 tRNA(pro) + 18 tRNA(ser) + 22 tRNA(thr) + 8 tRNA(trp) + 21 tRNA(tyr) + 36 tRNA(val) in the cytosol. MAR05161, no gene assigned. Closed in the default model.
- 2430 ATP + 62 glycyl-tRNA(gly) + 2431 H2O + 37 L-alanyl-tRNA(ala) + 42 L-arginyl-tRNA(arg) + 40 L-asparaginyl-tRNA(asn) + 36 L-aspartyl-tRNA(asp) + 48 L-cysteinyl-tRNA(cys) + 31 L-glutaminyl-tRNA(gln) + 56 L-glutamyl-tRNA(glu) + 24 L-histidyl-tRNA(his) + 22 L-isoleucyl-tRNA(ile) + 48 L-leucyl-tRNA(leu) + 49 L-lysyl-tRNA(lys) + 11 L-methionyl-tRNA(met) + 21 L-phenylalanyl-tRNA(phe) + 69 L-prolyl-tRNA(pro) + 56 L-seryl-tRNA(ser) + 61 L-threonyl-tRNA(thr) + 19 L-tryptophanyl-tRNA(trp) + 30 L-tyrosyl-tRNA(tyr) + 48 L-valyl-tRNA(val) => 2430 ADP + 3239 H+ + 2430 Pi + plasminogen + 37 tRNA(ala) + 42 tRNA(arg) + 40 tRNA(asn) + 36 tRNA(asp) + 48 tRNA(cys) + 31 tRNA(gln) + 56 tRNA(glu) + 62 tRNA(gly) + 24 tRNA(his) + 22 tRNA(ile) + 48 tRNA(leu) + 49 tRNA(lys) + 11 tRNA(met) + 21 tRNA(phe) + 69 tRNA(pro) + 56 tRNA(ser) + 61 tRNA(thr) + 19 tRNA(trp) + 30 tRNA(tyr) + 48 tRNA(val) in the cytosol. MAR05162, encoded by PLG. Closed in the default model.
- 1866 ATP + 49 glycyl-tRNA(gly) + 1867 H2O + 42 L-alanyl-tRNA(ala) + 44 L-arginyl-tRNA(arg) + 25 L-asparaginyl-tRNA(asn) + 35 L-aspartyl-tRNA(asp) + 26 L-cysteinyl-tRNA(cys) + 26 L-glutaminyl-tRNA(gln) + 51 L-glutamyl-tRNA(glu) + 13 L-histidyl-tRNA(his) + 22 L-isoleucyl-tRNA(ile) + 51 L-leucyl-tRNA(leu) + 29 L-lysyl-tRNA(lys) + 9 L-methionyl-tRNA(met) + 21 L-phenylalanyl-tRNA(phe) + 33 L-prolyl-tRNA(pro) + 38 L-seryl-tRNA(ser) + 36 L-threonyl-tRNA(thr) + 14 L-tryptophanyl-tRNA(trp) + 21 L-tyrosyl-tRNA(tyr) + 37 L-valyl-tRNA(val) => 1866 ADP + 2475 H+ + 1866 Pi + prothrombin + 42 tRNA(ala) + 44 tRNA(arg) + 25 tRNA(asn) + 35 tRNA(asp) + 26 tRNA(cys) + 26 tRNA(gln) + 51 tRNA(glu) + 49 tRNA(gly) + 13 tRNA(his) + 22 tRNA(ile) + 51 tRNA(leu) + 29 tRNA(lys) + 9 tRNA(met) + 21 tRNA(phe) + 33 tRNA(pro) + 38 tRNA(ser) + 36 tRNA(thr) + 14 tRNA(trp) + 21 tRNA(tyr) + 37 tRNA(val) in the cytosol. MAR05163, encoded by F2. Closed in the default model.
- 2094 ATP + 52 glycyl-tRNA(gly) + 2095 H2O + 61 L-alanyl-tRNA(ala) + 27 L-arginyl-tRNA(arg) + 34 L-asparaginyl-tRNA(asn) + 45 L-aspartyl-tRNA(asp) + 40 L-cysteinyl-tRNA(cys) + 17 L-glutaminyl-tRNA(gln) + 42 L-glutamyl-tRNA(glu) + 19 L-histidyl-tRNA(his) + 15 L-isoleucyl-tRNA(ile) + 65 L-leucyl-tRNA(leu) + 58 L-lysyl-tRNA(lys) + 10 L-methionyl-tRNA(met) + 28 L-phenylalanyl-tRNA(phe) + 32 L-prolyl-tRNA(pro) + 41 L-seryl-tRNA(ser) + 30 L-threonyl-tRNA(thr) + 8 L-tryptophanyl-tRNA(trp) + 26 L-tyrosyl-tRNA(tyr) + 48 L-valyl-tRNA(val) => MAM00186c + 2094 ADP + 2790 H+ + 2094 Pi + 61 tRNA(ala) + 27 tRNA(arg) + 34 tRNA(asn) + 45 tRNA(asp) + 40 tRNA(cys) + 17 tRNA(gln) + 42 tRNA(glu) + 52 tRNA(gly) + 19 tRNA(his) + 15 tRNA(ile) + 65 tRNA(leu) + 58 tRNA(lys) + 10 tRNA(met) + 28 tRNA(phe) + 32 tRNA(pro) + 41 tRNA(ser) + 30 tRNA(thr) + 8 tRNA(trp) + 26 tRNA(tyr) + 48 tRNA(val) in the cytosol. MAR05164, encoded by TFRC.
- 951 ATP + 18 glycyl-tRNA(gly) + 952 H2O + 39 L-alanyl-tRNA(ala) + 34 L-arginyl-tRNA(arg) + L-asparaginyl-tRNA(asn) + 11 L-aspartyl-tRNA(asp) + 2 L-cysteinyl-tRNA(cys) + 32 L-glutaminyl-tRNA(gln) + 40 L-glutamyl-tRNA(glu) + 2 L-histidyl-tRNA(his) + 2 L-isoleucyl-tRNA(ile) + 41 L-leucyl-tRNA(leu) + 13 L-lysyl-tRNA(lys) + 8 L-methionyl-tRNA(met) + 4 L-phenylalanyl-tRNA(phe) + 8 L-prolyl-tRNA(pro) + 14 L-seryl-tRNA(ser) + 12 L-threonyl-tRNA(thr) + 8 L-tryptophanyl-tRNA(trp) + 4 L-tyrosyl-tRNA(tyr) + 24 L-valyl-tRNA(val) => 951 ADP + apoE + 1264 H+ + 951 Pi + 39 tRNA(ala) + 34 tRNA(arg) + tRNA(asn) + 11 tRNA(asp) + 2 tRNA(cys) + 32 tRNA(gln) + 40 tRNA(glu) + 18 tRNA(gly) + 2 tRNA(his) + 2 tRNA(ile) + 41 tRNA(leu) + 13 tRNA(lys) + 8 tRNA(met) + 4 tRNA(phe) + 8 tRNA(pro) + 14 tRNA(ser) + 12 tRNA(thr) + 8 tRNA(trp) + 4 tRNA(tyr) + 24 tRNA(val) in the cytosol. MAR05165, encoded by APOE. Closed in the default model.
- 801 ATP + 11 glycyl-tRNA(gly) + 802 H2O + 23 L-alanyl-tRNA(ala) + 17 L-arginyl-tRNA(arg) + 5 L-asparaginyl-tRNA(asn) + 16 L-aspartyl-tRNA(asp) + 19 L-glutaminyl-tRNA(gln) + 30 L-glutamyl-tRNA(glu) + 6 L-histidyl-tRNA(his) + 41 L-leucyl-tRNA(leu) + 22 L-lysyl-tRNA(lys) + 4 L-methionyl-tRNA(met) + 8 L-phenylalanyl-tRNA(phe) + 10 L-prolyl-tRNA(pro) + 16 L-seryl-tRNA(ser) + 12 L-threonyl-tRNA(thr) + 5 L-tryptophanyl-tRNA(trp) + 7 L-tyrosyl-tRNA(tyr) + 15 L-valyl-tRNA(val) => 801 ADP + apoA1 + 1061 H+ + 801 Pi + 23 tRNA(ala) + 17 tRNA(arg) + 5 tRNA(asn) + 16 tRNA(asp) + 19 tRNA(gln) + 30 tRNA(glu) + 11 tRNA(gly) + 6 tRNA(his) + 41 tRNA(leu) + 22 tRNA(lys) + 4 tRNA(met) + 8 tRNA(phe) + 10 tRNA(pro) + 16 tRNA(ser) + 12 tRNA(thr) + 5 tRNA(trp) + 7 tRNA(tyr) + 15 tRNA(val) in the cytosol. MAR05166 (EC 3.4.24.19), encoded by BMP1. Closed in the default model.
- 315 ATP + 5 glycyl-tRNA(gly) + 316 H2O + 8 L-alanyl-tRNA(ala) + 3 L-asparaginyl-tRNA(asn) + 7 L-aspartyl-tRNA(asp) + 5 L-cysteinyl-tRNA(cys) + 5 L-glutaminyl-tRNA(gln) + 10 L-glutamyl-tRNA(glu) + L-histidyl-tRNA(his) + 4 L-isoleucyl-tRNA(ile) + 6 L-leucyl-tRNA(leu) + 12 L-lysyl-tRNA(lys) + 3 L-methionyl-tRNA(met) + 9 L-phenylalanyl-tRNA(phe) + 3 L-prolyl-tRNA(pro) + 7 L-seryl-tRNA(ser) + 4 L-threonyl-tRNA(thr) + L-tryptophanyl-tRNA(trp) + L-tyrosyl-tRNA(tyr) + 11 L-valyl-tRNA(val) => 315 ADP + 415 H+ + 315 Pi + thioredoxin + 8 tRNA(ala) + 3 tRNA(asn) + 7 tRNA(asp) + 5 tRNA(cys) + 5 tRNA(gln) + 10 tRNA(glu) + 5 tRNA(gly) + tRNA(his) + 4 tRNA(ile) + 6 tRNA(leu) + 12 tRNA(lys) + 3 tRNA(met) + 9 tRNA(phe) + 3 tRNA(pro) + 7 tRNA(ser) + 4 tRNA(thr) + tRNA(trp) + tRNA(tyr) + 11 tRNA(val) in the cytosol. MAR05167, no gene assigned. PMID 14702039, 15164053, 16097034, 1874447, 1998498, 2176490, 2785919, 3170595. Closed in the default model.
- 498 ATP + 10 glycyl-tRNA(gly) + 499 H2O + 11 L-alanyl-tRNA(ala) + 9 L-arginyl-tRNA(arg) + 4 L-asparaginyl-tRNA(asn) + 12 L-aspartyl-tRNA(asp) + 3 L-cysteinyl-tRNA(cys) + 10 L-glutaminyl-tRNA(gln) + 6 L-glutamyl-tRNA(glu) + 3 L-histidyl-tRNA(his) + 9 L-isoleucyl-tRNA(ile) + 15 L-leucyl-tRNA(leu) + 11 L-lysyl-tRNA(lys) + 4 L-methionyl-tRNA(met) + 6 L-phenylalanyl-tRNA(phe) + 12 L-prolyl-tRNA(pro) + 8 L-seryl-tRNA(ser) + 12 L-threonyl-tRNA(thr) + 2 L-tryptophanyl-tRNA(trp) + 2 L-tyrosyl-tRNA(tyr) + 17 L-valyl-tRNA(val) => 498 ADP + 666 H+ + mitothioredoxin + 498 Pi + 11 tRNA(ala) + 9 tRNA(arg) + 4 tRNA(asn) + 12 tRNA(asp) + 3 tRNA(cys) + 10 tRNA(gln) + 6 tRNA(glu) + 10 tRNA(gly) + 3 tRNA(his) + 9 tRNA(ile) + 15 tRNA(leu) + 11 tRNA(lys) + 4 tRNA(met) + 6 tRNA(phe) + 12 tRNA(pro) + 8 tRNA(ser) + 12 tRNA(thr) + 2 tRNA(trp) + 2 tRNA(tyr) + 17 tRNA(val) in the cytosol. MAR05168, no gene assigned. PMID 10591208, 12032145, 12080052, 15461802, 15489334, 16195549. Closed in the default model.
- 855 ATP + 21 glycyl-tRNA(gly) + 856 H2O + 21 L-alanyl-tRNA(ala) + 20 L-arginyl-tRNA(arg) + 11 L-asparaginyl-tRNA(asn) + 10 L-aspartyl-tRNA(asp) + 5 L-cysteinyl-tRNA(cys) + 17 L-glutaminyl-tRNA(gln) + 22 L-glutamyl-tRNA(glu) + 6 L-histidyl-tRNA(his) + 10 L-isoleucyl-tRNA(ile) + 31 L-leucyl-tRNA(leu) + 19 L-lysyl-tRNA(lys) + 12 L-methionyl-tRNA(met) + 6 L-phenylalanyl-tRNA(phe) + 12 L-prolyl-tRNA(pro) + 20 L-seryl-tRNA(ser) + 12 L-threonyl-tRNA(thr) + 5 L-tryptophanyl-tRNA(trp) + 4 L-tyrosyl-tRNA(tyr) + 21 L-valyl-tRNA(val) => 855 ADP + 1147 H+ + 855 Pi + STAR + 21 tRNA(ala) + 20 tRNA(arg) + 11 tRNA(asn) + 10 tRNA(asp) + 5 tRNA(cys) + 17 tRNA(gln) + 22 tRNA(glu) + 21 tRNA(gly) + 6 tRNA(his) + 10 tRNA(ile) + 31 tRNA(leu) + 19 tRNA(lys) + 12 tRNA(met) + 6 tRNA(phe) + 12 tRNA(pro) + 20 tRNA(ser) + 12 tRNA(thr) + 5 tRNA(trp) + 4 tRNA(tyr) + 21 tRNA(val) in the cytosol. MAR05169, no gene assigned. Closed in the default model.
- 579 ATP + 13 glycyl-tRNA(gly) + 580 H2O + 10 L-alanyl-tRNA(ala) + 4 L-arginyl-tRNA(arg) + 3 L-asparaginyl-tRNA(asn) + 9 L-aspartyl-tRNA(asp) + 8 L-cysteinyl-tRNA(cys) + 4 L-glutaminyl-tRNA(gln) + 11 L-glutamyl-tRNA(glu) + 3 L-histidyl-tRNA(his) + 12 L-isoleucyl-tRNA(ile) + 28 L-leucyl-tRNA(leu) + 11 L-lysyl-tRNA(lys) + 4 L-methionyl-tRNA(met) + 5 L-phenylalanyl-tRNA(phe) + 19 L-prolyl-tRNA(pro) + 20 L-seryl-tRNA(ser) + 10 L-threonyl-tRNA(thr) + 3 L-tryptophanyl-tRNA(trp) + 4 L-tyrosyl-tRNA(tyr) + 12 L-valyl-tRNA(val) => 579 ADP + GM2A + 767 H+ + 579 Pi + 10 tRNA(ala) + 4 tRNA(arg) + 3 tRNA(asn) + 9 tRNA(asp) + 8 tRNA(cys) + 4 tRNA(gln) + 11 tRNA(glu) + 13 tRNA(gly) + 3 tRNA(his) + 12 tRNA(ile) + 28 tRNA(leu) + 11 tRNA(lys) + 4 tRNA(met) + 5 tRNA(phe) + 19 tRNA(pro) + 20 tRNA(ser) + 10 tRNA(thr) + 3 tRNA(trp) + 4 tRNA(tyr) + 12 tRNA(val) in the cytosol. MAR05170, no gene assigned. Closed in the default model.
- 975 ATP + 28 glycyl-tRNA(gly) + 976 H2O + 38 L-alanyl-tRNA(ala) + 23 L-arginyl-tRNA(arg) + 5 L-asparaginyl-tRNA(asn) + 14 L-aspartyl-tRNA(asp) + 6 L-cysteinyl-tRNA(cys) + 7 L-glutaminyl-tRNA(gln) + 15 L-glutamyl-tRNA(glu) + 10 L-histidyl-tRNA(his) + 6 L-isoleucyl-tRNA(ile) + 37 L-leucyl-tRNA(leu) + 14 L-lysyl-tRNA(lys) + 14 L-methionyl-tRNA(met) + 10 L-phenylalanyl-tRNA(phe) + 26 L-prolyl-tRNA(pro) + 25 L-seryl-tRNA(ser) + 10 L-threonyl-tRNA(thr) + 3 L-tryptophanyl-tRNA(trp) + 14 L-tyrosyl-tRNA(tyr) + 20 L-valyl-tRNA(val) => 975 ADP + apocytochrome-C + 1308 H+ + 975 Pi + 38 tRNA(ala) + 23 tRNA(arg) + 5 tRNA(asn) + 14 tRNA(asp) + 6 tRNA(cys) + 7 tRNA(gln) + 15 tRNA(glu) + 28 tRNA(gly) + 10 tRNA(his) + 6 tRNA(ile) + 37 tRNA(leu) + 14 tRNA(lys) + 14 tRNA(met) + 10 tRNA(phe) + 26 tRNA(pro) + 25 tRNA(ser) + 10 tRNA(thr) + 3 tRNA(trp) + 14 tRNA(tyr) + 20 tRNA(val) in the cytosol. MAR05171, no gene assigned. Closed in the default model.
- 1050 ATP + 18 glycyl-tRNA(gly) + 1051 H2O + 22 L-alanyl-tRNA(ala) + 12 L-arginyl-tRNA(arg) + 12 L-asparaginyl-tRNA(asn) + 26 L-aspartyl-tRNA(asp) + 6 L-cysteinyl-tRNA(cys) + 14 L-glutaminyl-tRNA(gln) + 15 L-glutamyl-tRNA(glu) + 9 L-histidyl-tRNA(his) + 12 L-isoleucyl-tRNA(ile) + 39 L-leucyl-tRNA(leu) + 18 L-lysyl-tRNA(lys) + 8 L-methionyl-tRNA(met) + 20 L-phenylalanyl-tRNA(phe) + 15 L-prolyl-tRNA(pro) + 31 L-seryl-tRNA(ser) + 25 L-threonyl-tRNA(thr) + 7 L-tryptophanyl-tRNA(trp) + 13 L-tyrosyl-tRNA(tyr) + 28 L-valyl-tRNA(val) => 1050 ADP + glycogenin + 1389 H+ + 1050 Pi + 22 tRNA(ala) + 12 tRNA(arg) + 12 tRNA(asn) + 26 tRNA(asp) + 6 tRNA(cys) + 14 tRNA(gln) + 15 tRNA(glu) + 18 tRNA(gly) + 9 tRNA(his) + 12 tRNA(ile) + 39 tRNA(leu) + 18 tRNA(lys) + 8 tRNA(met) + 20 tRNA(phe) + 15 tRNA(pro) + 31 tRNA(ser) + 25 tRNA(thr) + 7 tRNA(trp) + 13 tRNA(tyr) + 28 tRNA(val) in the cytosol. MAR05172, no gene assigned. PMID 10395894, 10721716, 15489334, 8602861, 8661012. Closed in the default model.
- 1425 ATP + 32 glycyl-tRNA(gly) + 1426 H2O + 34 L-alanyl-tRNA(ala) + 22 L-arginyl-tRNA(arg) + 20 L-asparaginyl-tRNA(asn) + 22 L-aspartyl-tRNA(asp) + 10 L-cysteinyl-tRNA(cys) + 13 L-glutaminyl-tRNA(gln) + 31 L-glutamyl-tRNA(glu) + 16 L-histidyl-tRNA(his) + 25 L-isoleucyl-tRNA(ile) + 38 L-leucyl-tRNA(leu) + 35 L-lysyl-tRNA(lys) + 7 L-methionyl-tRNA(met) + 21 L-phenylalanyl-tRNA(phe) + 20 L-prolyl-tRNA(pro) + 43 L-seryl-tRNA(ser) + 25 L-threonyl-tRNA(thr) + 9 L-tryptophanyl-tRNA(trp) + 17 L-tyrosyl-tRNA(tyr) + 35 L-valyl-tRNA(val) => 1425 ADP + 1904 H+ + LPL + 1425 Pi + 34 tRNA(ala) + 22 tRNA(arg) + 20 tRNA(asn) + 22 tRNA(asp) + 10 tRNA(cys) + 13 tRNA(gln) + 31 tRNA(glu) + 32 tRNA(gly) + 16 tRNA(his) + 25 tRNA(ile) + 38 tRNA(leu) + 35 tRNA(lys) + 7 tRNA(met) + 21 tRNA(phe) + 20 tRNA(pro) + 43 tRNA(ser) + 25 tRNA(thr) + 9 tRNA(trp) + 17 tRNA(tyr) + 35 tRNA(val) in the cytosol. MAR05174, no gene assigned. Closed in the default model.
- 0.6 alanine + 0.377 arginine + 0.2881 asparagine + 0.359 aspartate + 0.145 cysteine + 0.386 glutamate + 0.322 glutamine + 0.538 glycine + 0.143 histidine + 0.324 isoleucine + 0.564 leucine + 0.57 lysine + 0.138 methionine + 0.219 phenylalanine + 0.313 proline + 0.43 serine + 0.386 threonine + 0.044 tryptophan + 0.182 tyrosine + 0.416 valine => [protein] in the cytosol. PROTEIN_BS, no gene assigned. Closed in the default model.